HMR_ecModel (SysBioChalmers/EnzymeConstrained_humanModels): Reactions with no subsystem (part 19 of 23)
Organism: an organism or community that the file does not name
7571 reactions and 3280 genes.

- → prot_P40926 in the extracellular. prot_P40926_exchange, encoded by MDH2 [unknown_500].
- → prot_P40937 in the extracellular. prot_P40937_exchange, encoded by RFC5.
- → prot_P40939 in the extracellular. prot_P40939_exchange, encoded by HADHA [unknown_501].
- → prot_P41222 in the extracellular. prot_P41222_exchange, encoded by PTGDS [unknown_502].
- → prot_P41226 in the extracellular. prot_P41226_exchange, encoded by UBA7.
- → prot_P41227 in the extracellular. prot_P41227_exchange, encoded by NAA10.
- → prot_P41236 in the extracellular. prot_P41236_exchange, encoded by PPP1R2.
- → prot_P41240 in the extracellular. prot_P41240_exchange, encoded by CSK [unknown_503].
- → prot_P41247 in the extracellular. prot_P41247_exchange, encoded by PNPLA4 [unknown_504].
- → prot_P41250 in the extracellular. prot_P41250_exchange, encoded by GARS.
- → prot_P41252 in the extracellular. prot_P41252_exchange, encoded by IARS [unknown_505].
- → prot_P41279 in the extracellular. prot_P41279_exchange, encoded by MAP3K8.
- → prot_P41743 in the extracellular. prot_P41743_exchange, encoded by PRKCI.
- → prot_P42126 in the extracellular. prot_P42126_exchange, encoded by ECI1.
- → prot_P42285 in the extracellular. prot_P42285_exchange, encoded by SKIV2L2 [unknown_506].
- → prot_P42330 in the extracellular. prot_P42330_exchange, encoded by AKR1C3 [unknown_507].
- → prot_P42336 in the extracellular. prot_P42336_exchange, encoded by PIK3CA [unknown_508].
- → prot_P42338 in the extracellular. prot_P42338_exchange, encoded by PIK3CB.
- → prot_P42356 in the extracellular. prot_P42356_exchange, encoded by PI4KA [unknown_509].
- → prot_P42357 in the extracellular. prot_P42357_exchange, encoded by HAL.
- → prot_P42679 in the extracellular. prot_P42679_exchange, encoded by MATK [unknown_510].
- → prot_P42680 in the extracellular. prot_P42680_exchange, encoded by TEC.
- → prot_P42681 in the extracellular. prot_P42681_exchange, encoded by TXK.
- → prot_P42684 in the extracellular. prot_P42684_exchange, encoded by ABL2.
- → prot_P42685 in the extracellular. prot_P42685_exchange, encoded by FRK.
- → prot_P42765 in the extracellular. prot_P42765_exchange, encoded by ACAA2 [unknown_511].
- → prot_P42898 in the extracellular. prot_P42898_exchange, encoded by MTHFR [unknown_512].
- → prot_P43155 in the extracellular. prot_P43155_exchange, encoded by CRAT [unknown_513].
- → prot_P43166 in the extracellular. prot_P43166_exchange, encoded by CA7.
- → prot_P43235 in the extracellular. prot_P43235_exchange, encoded by CTSK.
- → prot_P43251 in the extracellular. prot_P43251_exchange, encoded by BTD.
- biocytin + H2O + 0.000724638 prot_P43251 → biotin + lysine in the extracellular. (No1), no gene assigned.
- → prot_P43304 in the extracellular. prot_P43304_exchange, encoded by GPD2.
- → prot_P43353 in the extracellular. prot_P43353_exchange, encoded by ALDH3B1 [unknown_514].
- → prot_P43356 in the extracellular. prot_P43356_exchange, encoded by MAGEA2 [unknown_515].
- → prot_P43378 in the extracellular. prot_P43378_exchange, encoded by PTPN9 [unknown_516].
- → prot_P43403 in the extracellular. prot_P43403_exchange, encoded by ZAP70.
- → prot_P43405 in the extracellular. prot_P43405_exchange, encoded by SYK [unknown_517].
- → prot_P43490 in the extracellular. prot_P43490_exchange, encoded by NAMPT [unknown_518].
- → prot_P45381 in the extracellular. prot_P45381_exchange, encoded by ASPA [unknown_519].
- → prot_P45877 in the extracellular. prot_P45877_exchange, encoded by PPIC.
- → prot_P45954 in the extracellular. prot_P45954_exchange, encoded by ACADSB [unknown_520].
- → prot_P45974 in the extracellular. prot_P45974_exchange, encoded by USP5 [unknown_521].
- → prot_P45983 in the extracellular. prot_P45983_exchange, encoded by MAPK8 [unknown_522].
- → prot_P45984 in the extracellular. prot_P45984_exchange, encoded by MAPK9.
- → prot_P45985 in the extracellular. prot_P45985_exchange, encoded by MAP2K4.
- → prot_P46019 in the extracellular. prot_P46019_exchange, encoded by PHKA2.
- → prot_P46020 in the extracellular. prot_P46020_exchange, encoded by PHKA1.
- → prot_P46063 in the extracellular. prot_P46063_exchange, encoded by RECQL [unknown_523].
- → prot_P46087 in the extracellular. prot_P46087_exchange, encoded by NOP2.
- → prot_P46100 in the extracellular. prot_P46100_exchange, encoded by ATRX [unknown_524].
- → prot_P46439 in the extracellular. prot_P46439_exchange, encoded by GSTM5 [unknown_525].
- → prot_P46459 in the extracellular. prot_P46459_exchange, encoded by NSF.
- → prot_P46597 in the extracellular. prot_P46597_exchange, encoded by ASMT [unknown_526].
- → prot_P46734 in the extracellular. prot_P46734_exchange, encoded by MAP2K3 [unknown_527].
- → prot_P46926 in the extracellular. prot_P46926_exchange, encoded by GNPDA1.
- → prot_P46934 in the extracellular. prot_P46934_exchange, encoded by NEDD4.
- → prot_P46952 in the extracellular. prot_P46952_exchange, encoded by HAAO.
- → prot_P46976 in the extracellular. prot_P46976_exchange, encoded by GYG1 [unknown_528].
- → prot_P46977 in the extracellular. prot_P46977_exchange, encoded by STT3A.
- → prot_P47712 in the extracellular. prot_P47712_exchange, encoded by PLA2G4A.
- → prot_P47895 in the extracellular. prot_P47895_exchange, encoded by ALDH1A3 [unknown_529].
- → prot_P47985 in the extracellular. prot_P47985_exchange, encoded by UQCRFS1.
- → prot_P47989 in the extracellular. prot_P47989_exchange, encoded by XDH.
- → prot_P48029 in the extracellular. prot_P48029_exchange, encoded by SLC6A8 [unknown_530].
- → prot_P48047 in the extracellular. prot_P48047_exchange, encoded by ATP5O.
- → prot_P48052 in the extracellular. prot_P48052_exchange, encoded by CPA2.
- → prot_P48060 in the extracellular. prot_P48060_exchange, encoded by GLIPR1.
- → prot_P48147 in the extracellular. prot_P48147_exchange, encoded by PREP [unknown_531].
- → prot_P48163 in the extracellular. prot_P48163_exchange, encoded by ME1.
- → prot_P48200 in the extracellular. prot_P48200_exchange, encoded by IREB2 [unknown_532].
- → prot_P48201 in the extracellular. prot_P48201_exchange, encoded by ATP5G3.
- → prot_P48426 in the extracellular. prot_P48426_exchange, encoded by PIP4K2A.
- → prot_P48448 in the extracellular. prot_P48448_exchange, encoded by ALDH3B2.
- → prot_P48449 in the extracellular. prot_P48449_exchange, encoded by LSS [unknown_533].
- → prot_P48454 in the extracellular. prot_P48454_exchange, encoded by PPP3CC.
- → prot_P48506 in the extracellular. prot_P48506_exchange, encoded by GCLC [unknown_534].
- → prot_P48507 in the extracellular. prot_P48507_exchange, encoded by GCLM.
- → prot_P48637 in the extracellular. prot_P48637_exchange, encoded by GSS [unknown_535].
- → prot_P48651 in the extracellular. prot_P48651_exchange, encoded by PTDSS1.
- → prot_P48728 in the extracellular. prot_P48728_exchange, encoded by AMT [unknown_536].
- → prot_P48729 in the extracellular. prot_P48729_exchange, encoded by CSNK1A1.
- → prot_P48730 in the extracellular. prot_P48730_exchange, encoded by CSNK1D.
- → prot_P48735 in the extracellular. prot_P48735_exchange, encoded by IDH2.
- → prot_P48736 in the extracellular. prot_P48736_exchange, encoded by PIK3CG [unknown_537].
- → prot_P48775 in the extracellular. prot_P48775_exchange, encoded by TDO2.
- → prot_P49005 in the extracellular. prot_P49005_exchange, encoded by POLD2.
- → prot_P49137 in the extracellular. prot_P49137_exchange, encoded by MAPKAPK2.
- → prot_P49189 in the extracellular. prot_P49189_exchange, encoded by ALDH9A1 [unknown_538].
- → prot_P49221 in the extracellular. prot_P49221_exchange, encoded by TGM4.
- → prot_P49247 in the extracellular. prot_P49247_exchange, encoded by RPIA.
- → prot_P49326 in the extracellular. prot_P49326_exchange, encoded by FMO5 [unknown_539].
- → prot_P49327 in the extracellular. prot_P49327_exchange, encoded by FASN.
- → prot_P49336 in the extracellular. prot_P49336_exchange, encoded by CDK8.
- → prot_P49354 in the extracellular. prot_P49354_exchange, encoded by FNTA.
- → prot_P49356 in the extracellular. prot_P49356_exchange, encoded by FNTB.
- → prot_P49366 in the extracellular. prot_P49366_exchange, encoded by DHPS [unknown_540].
- → prot_P49411 in the extracellular. prot_P49411_exchange, encoded by TUFM.
- → prot_P49419 in the extracellular. prot_P49419_exchange, encoded by ALDH7A1.
- → prot_P49427 in the extracellular. prot_P49427_exchange, encoded by CDC34 [unknown_541].
- → prot_P49441 in the extracellular. prot_P49441_exchange, encoded by INPP1 [unknown_542].
- → prot_P49448 in the extracellular. prot_P49448_exchange, encoded by GLUD2 [unknown_543].
- → prot_P49459 in the extracellular. prot_P49459_exchange, encoded by UBE2A.
- → prot_P49585 in the extracellular. prot_P49585_exchange, encoded by PCYT1A [unknown_544].
- → prot_P49588 in the extracellular. prot_P49588_exchange, encoded by AARS.
- → prot_P49589 in the extracellular. prot_P49589_exchange, encoded by CARS [unknown_545].
- → prot_P49590 in the extracellular. prot_P49590_exchange, encoded by HARS2.
- → prot_P49591 in the extracellular. prot_P49591_exchange, encoded by SARS [unknown_546].
- → prot_P49593 in the extracellular. prot_P49593_exchange, encoded by PPM1F.
- → prot_P49619 in the extracellular. prot_P49619_exchange, encoded by DGKG.
- → prot_P49641 in the extracellular. prot_P49641_exchange, encoded by MAN2A2.
- → prot_P49674 in the extracellular. prot_P49674_exchange, encoded by CSNK1E [unknown_547].
- → prot_P49675 in the extracellular. prot_P49675_exchange, encoded by STAR [unknown_548].
- → prot_P49748 in the extracellular. prot_P49748_exchange, encoded by ACADVL.
- → prot_P49753 in the extracellular. prot_P49753_exchange, encoded by ACOT2.
- → prot_P49759 in the extracellular. prot_P49759_exchange, encoded by CLK1.
- → prot_P49760 in the extracellular. prot_P49760_exchange, encoded by CLK2 [unknown_549].
- → prot_P49761 in the extracellular. prot_P49761_exchange, encoded by CLK3 [unknown_550].
- → prot_P49789 in the extracellular. prot_P49789_exchange, encoded by FHIT [unknown_551].
- → prot_P49790 in the extracellular. prot_P49790_exchange, encoded by NUP153.
- → prot_P49792 in the extracellular. prot_P49792_exchange, encoded by RANBP2.
- → prot_P49821 in the extracellular. prot_P49821_exchange, encoded by NDUFV1 [unknown_552].
- → prot_P49842 in the extracellular. prot_P49842_exchange, encoded by STK19.
- → prot_P49888 in the extracellular. prot_P49888_exchange, encoded by SULT1E1 [unknown_553].
- → prot_P49895 in the extracellular. prot_P49895_exchange, encoded by DIO1 [unknown_554].
- → prot_P49902 in the extracellular. prot_P49902_exchange, encoded by NT5C2 [unknown_555].
- → prot_P49903 in the extracellular. prot_P49903_exchange, encoded by SEPHS1.
- → prot_P49914 in the extracellular. prot_P49914_exchange, encoded by MTHFS.
- → prot_P49915 in the extracellular. prot_P49915_exchange, encoded by GMPS [unknown_556].
- → prot_P49961 in the extracellular. prot_P49961_exchange, encoded by ENTPD1.
- → prot_P50053 in the extracellular. prot_P50053_exchange, encoded by KHK [unknown_557].
- → prot_P50120 in the extracellular. prot_P50120_exchange, encoded by RBP2.
- → prot_P50135 in the extracellular. prot_P50135_exchange, encoded by HNMT.
- → prot_P50213 in the extracellular. prot_P50213_exchange, encoded by IDH3A.
- → prot_P50225 in the extracellular. prot_P50225_exchange, encoded by SULT1A1.
- → prot_P50226 in the extracellular. prot_P50226_exchange, encoded by SULT1A2.
- → prot_P50416 in the extracellular. prot_P50416_exchange, encoded by CPT1A [unknown_558].
- → prot_P50440 in the extracellular. prot_P50440_exchange, encoded by GATM [unknown_559].
- → prot_P50570 in the extracellular. prot_P50570_exchange, encoded by DNM2.
- → prot_P50583 in the extracellular. prot_P50583_exchange, encoded by NUDT2.
- → prot_P50613 in the extracellular. prot_P50613_exchange, encoded by CDK7 [unknown_560].
- → prot_P50747 in the extracellular. prot_P50747_exchange, encoded by HLCS.
- → prot_P50750 in the extracellular. prot_P50750_exchange, encoded by CDK9 [unknown_561].
- → prot_P50876 in the extracellular. prot_P50876_exchange, encoded by RNF144A.
- → prot_P50897 in the extracellular. prot_P50897_exchange, encoded by PPT1.
- → prot_P50993 in the extracellular. prot_P50993_exchange, encoded by ATP1A2 [unknown_562].
- → prot_P51003 in the extracellular. prot_P51003_exchange, encoded by PAPOLA [unknown_563].
- → prot_P51160 in the extracellular. prot_P51160_exchange, encoded by PDE6C.
- → prot_P51161 in the extracellular. prot_P51161_exchange, encoded by FABP6.
- → prot_P51164 in the extracellular. prot_P51164_exchange, encoded by ATP4B.
- → prot_P51178 in the extracellular. prot_P51178_exchange, encoded by PLCD1 [unknown_564].
- → prot_P51451 in the extracellular. prot_P51451_exchange, encoded by BLK [unknown_565].
- → prot_P51452 in the extracellular. prot_P51452_exchange, encoded by DUSP3.
- → prot_P51460 in the extracellular. prot_P51460_exchange, encoded by INSL3.
- → prot_P51530 in the extracellular. prot_P51530_exchange, encoded by DNA2.
- → prot_P51553 in the extracellular. prot_P51553_exchange, encoded by IDH3G.
- → prot_P51570 in the extracellular. prot_P51570_exchange, encoded by GALK1 [unknown_566].
- → prot_P51571 in the extracellular. prot_P51571_exchange, encoded by SSR4.
- → prot_P51572 in the extracellular. prot_P51572_exchange, encoded by BCAP31.
- → prot_P51580 in the extracellular. prot_P51580_exchange, encoded by TPMT [unknown_567].
- → prot_P51589 in the extracellular. prot_P51589_exchange, encoded by CYP2J2.
- → prot_P51606 in the extracellular. prot_P51606_exchange, encoded by RENBP.
- → prot_P51617 in the extracellular. prot_P51617_exchange, encoded by IRAK1.
- → prot_P51648 in the extracellular. prot_P51648_exchange, encoded by ALDH3A2.
- → prot_P51649 in the extracellular. prot_P51649_exchange, encoded by ALDH5A1 [unknown_568].
- → prot_P51659 in the extracellular. prot_P51659_exchange, encoded by HSD17B4 [unknown_569].
- → prot_P51668 in the extracellular. prot_P51668_exchange, encoded by UBE2D1 [unknown_570].
- → prot_P51687 in the extracellular. prot_P51687_exchange, encoded by SUOX [unknown_571].
- → prot_P51688 in the extracellular. prot_P51688_exchange, encoded by SGSH.
- → prot_P51689 in the extracellular. prot_P51689_exchange, encoded by ARSD [unknown_572].
- → prot_P51690 in the extracellular. prot_P51690_exchange, encoded by ARSE.
- → prot_P51784 in the extracellular. prot_P51784_exchange, encoded by USP11.
- → prot_P51812 in the extracellular. prot_P51812_exchange, encoded by RPS6KA3.
- → prot_P51813 in the extracellular. prot_P51813_exchange, encoded by BMX.
- → prot_P51817 in the extracellular. prot_P51817_exchange, encoded by PRKX [unknown_573].
- → prot_P51828 in the extracellular. prot_P51828_exchange, encoded by ADCY7 [unknown_574].
- → prot_P51841 in the extracellular. prot_P51841_exchange, encoded by GUCY2F.
- → prot_P51854 in the extracellular. prot_P51854_exchange, encoded by TKTL1.
- → prot_P51857 in the extracellular. prot_P51857_exchange, encoded by AKR1D1.
- → prot_P51955 in the extracellular. prot_P51955_exchange, encoded by NEK2.
- → prot_P51956 in the extracellular. prot_P51956_exchange, encoded by NEK3.
- → prot_P51957 in the extracellular. prot_P51957_exchange, encoded by NEK4 [unknown_575].
- → prot_P51965 in the extracellular. prot_P51965_exchange, encoded by UBE2E1 [unknown_576].
- → prot_P51970 in the extracellular. prot_P51970_exchange, encoded by NDUFA8.
- → prot_P51993 in the extracellular. prot_P51993_exchange, encoded by FUT6 [unknown_577].
- → prot_P52209 in the extracellular. prot_P52209_exchange, encoded by PGD.
- → prot_P52333 in the extracellular. prot_P52333_exchange, encoded by JAK3 [unknown_578].
- → prot_P52429 in the extracellular. prot_P52429_exchange, encoded by DGKE [unknown_579].
- → prot_P52434 in the extracellular. prot_P52434_exchange, encoded by POLR2H.
- → prot_P52435 in the extracellular. prot_P52435_exchange, encoded by POLR2J.
- → prot_P52564 in the extracellular. prot_P52564_exchange, encoded by MAP2K6 [unknown_580].
- → prot_P52788 in the extracellular. prot_P52788_exchange, encoded by SMS.
- → prot_P52789 in the extracellular. prot_P52789_exchange, encoded by HK2.
- → prot_P52790 in the extracellular. prot_P52790_exchange, encoded by HK3 [unknown_581].
- → prot_P52824 in the extracellular. prot_P52824_exchange, encoded by DGKQ [unknown_582].
- → prot_P52848 in the extracellular. prot_P52848_exchange, encoded by NDST1 [unknown_583].
- → prot_P52849 in the extracellular. prot_P52849_exchange, encoded by NDST2 [unknown_584].
- → prot_P52888 in the extracellular. prot_P52888_exchange, encoded by THOP1.
- → prot_P52895 in the extracellular. prot_P52895_exchange, encoded by AKR1C2.
- → prot_P52948 in the extracellular. prot_P52948_exchange, encoded by NUP98.
- → prot_P52961 in the extracellular. prot_P52961_exchange, encoded by ART1.
- → prot_P53004 in the extracellular. prot_P53004_exchange, encoded by BLVRA [unknown_585].
- → prot_P53041 in the extracellular. prot_P53041_exchange, encoded by PPP5C [unknown_586].
- → prot_P53350 in the extracellular. prot_P53350_exchange, encoded by PLK1.
- → prot_P53355 in the extracellular. prot_P53355_exchange, encoded by DAPK1.
- → prot_P53396 in the extracellular. prot_P53396_exchange, encoded by ACLY [unknown_587].
- → prot_P53597 in the extracellular. prot_P53597_exchange, encoded by SUCLG1.
- → prot_P53602 in the extracellular. prot_P53602_exchange, encoded by MVD.
- → prot_P53634 in the extracellular. prot_P53634_exchange, encoded by CTSC.
- → prot_P53667 in the extracellular. prot_P53667_exchange, encoded by LIMK1.
- → prot_P53671 in the extracellular. prot_P53671_exchange, encoded by LIMK2 [unknown_588].
- → prot_P53701 in the extracellular. prot_P53701_exchange, encoded by HCCS [unknown_589].
- → prot_P53778 in the extracellular. prot_P53778_exchange, encoded by MAPK12.
- → prot_P53779 in the extracellular. prot_P53779_exchange, encoded by MAPK10 [unknown_590].
- → prot_P53803 in the extracellular. prot_P53803_exchange, encoded by POLR2K [unknown_591].
- → prot_P53804 in the extracellular. prot_P53804_exchange, encoded by TTC3.
- → prot_P53816 in the extracellular. prot_P53816_exchange, encoded by PLA2G16 [unknown_592].
- → prot_P54098 in the extracellular. prot_P54098_exchange, encoded by POLG [unknown_593].
- → prot_P54108 in the extracellular. prot_P54108_exchange, encoded by CRISP3.
- → prot_P54132 in the extracellular. prot_P54132_exchange, encoded by BLM.
- → prot_P54136 in the extracellular. prot_P54136_exchange, encoded by RARS.
- → prot_P54315 in the extracellular. prot_P54315_exchange, encoded by PNLIPRP1.
- → prot_P54577 in the extracellular. prot_P54577_exchange, encoded by YARS [unknown_594].
- → prot_P54578 in the extracellular. prot_P54578_exchange, encoded by USP14.
- → prot_P54646 in the extracellular. prot_P54646_exchange, encoded by PRKAA2.
- → prot_P54687 in the extracellular. prot_P54687_exchange, encoded by BCAT1 [unknown_595].
- → prot_P54707 in the extracellular. prot_P54707_exchange, encoded by ATP12A [unknown_596].
- → prot_P54709 in the extracellular. prot_P54709_exchange, encoded by ATP1B3.
- → prot_P54750 in the extracellular. prot_P54750_exchange, encoded by PDE1A.
- → prot_P54753 in the extracellular. prot_P54753_exchange, encoded by EPHB3.
- → prot_P54756 in the extracellular. prot_P54756_exchange, encoded by EPHA5 [unknown_597].
- → prot_P54760 in the extracellular. prot_P54760_exchange, encoded by EPHB4 [unknown_598].
- → prot_P54762 in the extracellular. prot_P54762_exchange, encoded by EPHB1.
- → prot_P54764 in the extracellular. prot_P54764_exchange, encoded by EPHA4 [unknown_599].
- → prot_P54802 in the extracellular. prot_P54802_exchange, encoded by NAGLU [unknown_600].
- → prot_P54803 in the extracellular. prot_P54803_exchange, encoded by GALC [unknown_601].
- → prot_P54819 in the extracellular. prot_P54819_exchange, encoded by AK2 [unknown_602].
- → prot_P54829 in the extracellular. prot_P54829_exchange, encoded by PTPN5 [unknown_603].
- → prot_P54840 in the extracellular. prot_P54840_exchange, encoded by GYS2.
- → prot_P54855 in the extracellular. prot_P54855_exchange, encoded by UGT2B15.
- → prot_P54868 in the extracellular. prot_P54868_exchange, encoded by HMGCS2 [unknown_604].
- → prot_P54886 in the extracellular. prot_P54886_exchange, encoded by ALDH18A1.
- → prot_P54922 in the extracellular. prot_P54922_exchange, encoded by ADPRH.
- → prot_P55058 in the extracellular. prot_P55058_exchange, encoded by PLTP.
- → prot_P55073 in the extracellular. prot_P55073_exchange, encoded by DIO3 [unknown_605].
- → prot_P55084 in the extracellular. prot_P55084_exchange, encoded by HADHB.
- → prot_P55157 in the extracellular. prot_P55157_exchange, encoded by MTTP.
- → prot_P55201 in the extracellular. prot_P55201_exchange, encoded by BRPF1.
- → prot_P55263 in the extracellular. prot_P55263_exchange, encoded by ADK.
- → prot_P55345 in the extracellular. prot_P55345_exchange, encoded by PRMT2 [unknown_606].
- → prot_P55786 in the extracellular. prot_P55786_exchange, encoded by NPEPPS.
- → prot_P55809 in the extracellular. prot_P55809_exchange, encoded by OXCT1 [unknown_607].
- → prot_P56134 in the extracellular. prot_P56134_exchange, encoded by ATP5J2.
- → prot_P56181 in the extracellular. prot_P56181_exchange, encoded by NDUFV3.
- → prot_P56192 in the extracellular. prot_P56192_exchange, encoded by MARS.
- → prot_P56202 in the extracellular. prot_P56202_exchange, encoded by CTSW.
- → prot_P56282 in the extracellular. prot_P56282_exchange, encoded by POLE2.
- → prot_P56381 in the extracellular. prot_P56381_exchange, encoded by ATP5E.
- → prot_P56385 in the extracellular. prot_P56385_exchange, encoded by ATP5I.
- → prot_P56556 in the extracellular. prot_P56556_exchange, encoded by NDUFA6.
- → prot_P56597 in the extracellular. prot_P56597_exchange, encoded by NME5 [unknown_608].
- → prot_P56937 in the extracellular. prot_P56937_exchange, encoded by HSD17B7 [unknown_609].
- → prot_P57054 in the extracellular. prot_P57054_exchange, encoded by PIGP [unknown_610].
- → prot_P57058 in the extracellular. prot_P57058_exchange, encoded by HUNK.
- → prot_P57078 in the extracellular. prot_P57078_exchange, encoded by RIPK4 [unknown_611].
- → prot_P57740 in the extracellular. prot_P57740_exchange, encoded by NUP107.
- → prot_P59095 in the extracellular. prot_P59095_exchange, encoded by STARD6.
- → prot_P60174 in the extracellular. prot_P60174_exchange, encoded by TPI1.
- → prot_P60321 in the extracellular. prot_P60321_exchange, encoded by NANOS2.
- → prot_P60323 in the extracellular. prot_P60323_exchange, encoded by NANOS3.
- → prot_P60484 in the extracellular. prot_P60484_exchange, encoded by PTEN [unknown_612].
- → prot_P60510 in the extracellular. prot_P60510_exchange, encoded by PPP4C [unknown_613].
- → prot_P60604 in the extracellular. prot_P60604_exchange, encoded by UBE2G2.
- → prot_P60891 in the extracellular. prot_P60891_exchange, encoded by PRPS1.
- → prot_P61009 in the extracellular. prot_P61009_exchange, encoded by SPCS3.
- → prot_P61077 in the extracellular. prot_P61077_exchange, encoded by UBE2D3 [unknown_614].
- → prot_P61081 in the extracellular. prot_P61081_exchange, encoded by UBE2M [unknown_615].
- → prot_P61086 in the extracellular. prot_P61086_exchange, encoded by UBE2K.
- → prot_P61088 in the extracellular. prot_P61088_exchange, encoded by UBE2N [unknown_616].
- → prot_P61218 in the extracellular. prot_P61218_exchange, encoded by POLR2F.
- → prot_P61421 in the extracellular. prot_P61421_exchange, encoded by ATP6V0D1.
- → prot_P61457 in the extracellular. prot_P61457_exchange, encoded by PCBD1.
- → prot_P61599 in the extracellular. prot_P61599_exchange, encoded by NAA20.
- → prot_P61803 in the extracellular. prot_P61803_exchange, encoded by DAD1 [unknown_617].
- → prot_P62068 in the extracellular. prot_P62068_exchange, encoded by USP46.
- → prot_P62136 in the extracellular. prot_P62136_exchange, encoded by PPP1CA.
- → prot_P62140 in the extracellular. prot_P62140_exchange, encoded by PPP1CB [unknown_618].
- → prot_P62253 in the extracellular. prot_P62253_exchange, encoded by UBE2G1.
- → prot_P62256 in the extracellular. prot_P62256_exchange, encoded by UBE2H [unknown_619].
- → prot_P62487 in the extracellular. prot_P62487_exchange, encoded by POLR2G.
- → prot_P62714 in the extracellular. prot_P62714_exchange, encoded by PPP2CB [unknown_620].
- → prot_P62837 in the extracellular. prot_P62837_exchange, encoded by UBE2D2.
- → prot_P62875 in the extracellular. prot_P62875_exchange, encoded by POLR2L.
- → prot_P62937 in the extracellular. prot_P62937_exchange, encoded by PPIA [unknown_621].
- → prot_P62942 in the extracellular. prot_P62942_exchange, encoded by FKBP1A [unknown_622].
- → prot_P63098 in the extracellular. prot_P63098_exchange, encoded by PPP3R1.
- → prot_P63146 in the extracellular. prot_P63146_exchange, encoded by UBE2B.
- → prot_P63151 in the extracellular. prot_P63151_exchange, encoded by PPP2R2A [unknown_623].
- → prot_P63279 in the extracellular. prot_P63279_exchange, encoded by UBE2I [unknown_624].
- → prot_P67775 in the extracellular. prot_P67775_exchange, encoded by PPP2CA [unknown_625].
- → prot_P67812 in the extracellular. prot_P67812_exchange, encoded by SEC11A [unknown_626].
- → prot_P67870 in the extracellular. prot_P67870_exchange, encoded by CSNK2B [unknown_627].
- → prot_P68036 in the extracellular. prot_P68036_exchange, encoded by UBE2L3 [unknown_628].
- → prot_P68104 in the extracellular. prot_P68104_exchange, encoded by EEF1A1 [unknown_629].
- → prot_P68106 in the extracellular. prot_P68106_exchange, encoded by FKBP1B.
- → prot_P68400 in the extracellular. prot_P68400_exchange, encoded by CSNK2A1.
- → prot_P68402 in the extracellular. prot_P68402_exchange, encoded by PAFAH1B2 [unknown_630].
- → prot_P78329 in the extracellular. prot_P78329_exchange, encoded by CYP4F2.
- → prot_P78330 in the extracellular. prot_P78330_exchange, encoded by PSPH [unknown_631].
- → prot_P78362 in the extracellular. prot_P78362_exchange, encoded by SRPK2 [unknown_632].
- → prot_P78368 in the extracellular. prot_P78368_exchange, encoded by CSNK1G2.
- → prot_P78417 in the extracellular. prot_P78417_exchange, encoded by GSTO1 [unknown_633].
- → prot_P78527 in the extracellular. prot_P78527_exchange, encoded by PRKDC.
- → prot_P78540 in the extracellular. prot_P78540_exchange, encoded by ARG2 [unknown_634].
- → prot_P80108 in the extracellular. prot_P80108_exchange, encoded by GPLD1.
- → prot_P80192 in the extracellular. prot_P80192_exchange, encoded by MAP3K9 [unknown_635].
- → prot_P80365 in the extracellular. prot_P80365_exchange, encoded by HSD11B2.
- → prot_P80404 in the extracellular. prot_P80404_exchange, encoded by ABAT [unknown_636].
- → prot_P83881 in the extracellular. prot_P83881_exchange, encoded by RPL36A [unknown_637].
- → prot_P83916 in the extracellular. prot_P83916_exchange, encoded by CBX1 [unknown_638].
- → prot_P98160 in the extracellular. prot_P98160_exchange, encoded by HSPG2.
- → prot_P98164 in the extracellular. prot_P98164_exchange, encoded by LRP2 [unknown_639].
- → prot_P98187 in the extracellular. prot_P98187_exchange, encoded by CYP4F8.
- → prot_P98194 in the extracellular. prot_P98194_exchange, encoded by ATP2C1.
- → prot_P98196 in the extracellular. prot_P98196_exchange, encoded by ATP11A [unknown_640].
- → prot_P98198 in the extracellular. prot_P98198_exchange, encoded by ATP8B2 [unknown_641].
- → prot_Q00005 in the extracellular. prot_Q00005_exchange, encoded by PPP2R2B.
- → prot_Q00266 in the extracellular. prot_Q00266_exchange, encoded by MAT1A.
- → prot_Q00526 in the extracellular. prot_Q00526_exchange, encoded by CDK3.
- → prot_Q00532 in the extracellular. prot_Q00532_exchange, encoded by CDKL1.
- → prot_Q00534 in the extracellular. prot_Q00534_exchange, encoded by CDK6.
- → prot_Q00535 in the extracellular. prot_Q00535_exchange, encoded by CDK5 [unknown_642].
- → prot_Q00536 in the extracellular. prot_Q00536_exchange, encoded by CDK16 [unknown_643].
- → prot_Q00537 in the extracellular. prot_Q00537_exchange, encoded by CDK17.
- → prot_Q00688 in the extracellular. prot_Q00688_exchange, encoded by FKBP3.
- → prot_Q00722 in the extracellular. prot_Q00722_exchange, encoded by PLCB2 [unknown_644].
- → prot_Q00796 in the extracellular. prot_Q00796_exchange, encoded by SORD.
- → prot_Q00973 in the extracellular. prot_Q00973_exchange, encoded by B4GALNT1 [unknown_645].
- → prot_Q00987 in the extracellular. prot_Q00987_exchange, encoded by MDM2.
- → prot_Q01064 in the extracellular. prot_Q01064_exchange, encoded by PDE1B [unknown_646].
- → prot_Q01415 in the extracellular. prot_Q01415_exchange, encoded by GALK2.
- → prot_Q01432 in the extracellular. prot_Q01432_exchange, encoded by AMPD3.
- → prot_Q01433 in the extracellular. prot_Q01433_exchange, encoded by AMPD2 [unknown_647].
- → prot_Q01469 in the extracellular. prot_Q01469_exchange, encoded by FABP5 [unknown_648].
- → prot_Q01581 in the extracellular. prot_Q01581_exchange, encoded by HMGCS1 [unknown_649].
- → prot_Q01740 in the extracellular. prot_Q01740_exchange, encoded by FMO1 [unknown_650].
- → prot_Q01813 in the extracellular. prot_Q01813_exchange, encoded by PFKP.
- → prot_Q01814 in the extracellular. prot_Q01814_exchange, encoded by ATP2B2 [unknown_651].
- → prot_Q01968 in the extracellular. prot_Q01968_exchange, encoded by OCRL.
- → prot_Q01970 in the extracellular. prot_Q01970_exchange, encoded by PLCB3.
- → prot_Q01973 in the extracellular. prot_Q01973_exchange, encoded by ROR1.
- → prot_Q01974 in the extracellular. prot_Q01974_exchange, encoded by ROR2.
- → prot_Q02083 in the extracellular. prot_Q02083_exchange, encoded by NAAA.
- → prot_Q02108 in the extracellular. prot_Q02108_exchange, encoded by GUCY1A3.
- → prot_Q02127 in the extracellular. prot_Q02127_exchange, encoded by DHODH.
- → prot_Q02153 in the extracellular. prot_Q02153_exchange, encoded by GUCY1B3.
- → prot_Q02156 in the extracellular. prot_Q02156_exchange, encoded by PRKCE [unknown_652].
- → prot_Q02218 in the extracellular. prot_Q02218_exchange, encoded by OGDH [unknown_653].
- → prot_Q02221 in the extracellular. prot_Q02221_exchange, encoded by COX6A2.
- → prot_Q02252 in the extracellular. prot_Q02252_exchange, encoded by ALDH6A1 [unknown_654].
- → prot_Q02318 in the extracellular. prot_Q02318_exchange, encoded by CYP27A1.
- → prot_Q02338 in the extracellular. prot_Q02338_exchange, encoded by BDH1.
- → prot_Q02742 in the extracellular. prot_Q02742_exchange, encoded by GCNT1 [unknown_655].
- → prot_Q02750 in the extracellular. prot_Q02750_exchange, encoded by MAP2K1 [unknown_656].
- → prot_Q02763 in the extracellular. prot_Q02763_exchange, encoded by TEK [unknown_657].
- → prot_Q02779 in the extracellular. prot_Q02779_exchange, encoded by MAP3K10.
- → prot_Q02790 in the extracellular. prot_Q02790_exchange, encoded by FKBP4.
- → prot_Q02809 in the extracellular. prot_Q02809_exchange, encoded by PLOD1 [unknown_658].
- → prot_Q02846 in the extracellular. prot_Q02846_exchange, encoded by GUCY2D.
- → prot_Q02928 in the extracellular. prot_Q02928_exchange, encoded by CYP4A11.
- → prot_Q03013 in the extracellular. prot_Q03013_exchange, encoded by GSTM4 [unknown_659].
- → prot_Q03154 in the extracellular. prot_Q03154_exchange, encoded by ACY1 [unknown_660].
- → prot_Q03164 in the extracellular. prot_Q03164_exchange, encoded by KMT2A.
- → prot_Q03393 in the extracellular. prot_Q03393_exchange, encoded by PTS.
- → prot_Q03426 in the extracellular. prot_Q03426_exchange, encoded by MVK [unknown_661].
- → prot_Q04446 in the extracellular. prot_Q04446_exchange, encoded by GBE1 [unknown_662].
- → prot_Q04759 in the extracellular. prot_Q04759_exchange, encoded by PRKCQ.
- → prot_Q04760 in the extracellular. prot_Q04760_exchange, encoded by GLO1 [unknown_663].
- → prot_Q04771 in the extracellular. prot_Q04771_exchange, encoded by ACVR1 [unknown_664].
- → prot_Q04828 in the extracellular. prot_Q04828_exchange, encoded by AKR1C1.
- → prot_Q04912 in the extracellular. prot_Q04912_exchange, encoded by MST1R.
- → prot_Q05086 in the extracellular. prot_Q05086_exchange, encoded by UBE3A [unknown_665].
- → prot_Q05193 in the extracellular. prot_Q05193_exchange, encoded by DNM1.
- → prot_Q05209 in the extracellular. prot_Q05209_exchange, encoded by PTPN12.
- → prot_Q05315 in the extracellular. prot_Q05315_exchange, encoded by CLC.
- → prot_Q05329 in the extracellular. prot_Q05329_exchange, encoded by GAD2 [unknown_666].
- → prot_Q05397 in the extracellular. prot_Q05397_exchange, encoded by PTK2 [unknown_667].
- → prot_Q05469 in the extracellular. prot_Q05469_exchange, encoded by LIPE [unknown_668].
- → prot_Q05513 in the extracellular. prot_Q05513_exchange, encoded by PRKCZ.
- → prot_Q05639 in the extracellular. prot_Q05639_exchange, encoded by EEF1A2.
- → prot_Q05655 in the extracellular. prot_Q05655_exchange, encoded by PRKCD [unknown_669].
- → prot_Q05923 in the extracellular. prot_Q05923_exchange, encoded by DUSP2.
- → prot_Q05932 in the extracellular. prot_Q05932_exchange, encoded by FPGS.
- → prot_Q05D32 in the extracellular. prot_Q05D32_exchange, encoded by CTDSPL2 [unknown_670].
- → prot_Q06055 in the extracellular. prot_Q06055_exchange, encoded by ATP5G2.
- → prot_Q06124 in the extracellular. prot_Q06124_exchange, encoded by PTPN11.
- → prot_Q06136 in the extracellular. prot_Q06136_exchange, encoded by KDSR [unknown_671].
- → prot_Q06141 in the extracellular. prot_Q06141_exchange, encoded by REG3A [unknown_672].
- → prot_Q06187 in the extracellular. prot_Q06187_exchange, encoded by BTK [unknown_673].
- → prot_Q06190 in the extracellular. prot_Q06190_exchange, encoded by PPP2R3A.
- → prot_Q06203 in the extracellular. prot_Q06203_exchange, encoded by PPAT [unknown_674].
- → prot_Q06210 in the extracellular. prot_Q06210_exchange, encoded by GFPT1.
- → prot_Q06278 in the extracellular. prot_Q06278_exchange, encoded by AOX1.
- → prot_Q06418 in the extracellular. prot_Q06418_exchange, encoded by TYRO3.
- → prot_Q06520 in the extracellular. prot_Q06520_exchange, encoded by SULT2A1 [unknown_675].
- → prot_Q06587 in the extracellular. prot_Q06587_exchange, encoded by RING1 [unknown_676].
- → prot_Q06830 in the extracellular. prot_Q06830_exchange, encoded by PRDX1.
- → prot_Q07002 in the extracellular. prot_Q07002_exchange, encoded by CDK18 [unknown_677].
- → prot_Q07326 in the extracellular. prot_Q07326_exchange, encoded by PIGF [unknown_678].
- → prot_Q07343 in the extracellular. prot_Q07343_exchange, encoded by PDE4B [unknown_679].
- → prot_Q07864 in the extracellular. prot_Q07864_exchange, encoded by POLE.
- → prot_Q07869 in the extracellular. prot_Q07869_exchange, encoded by PPARA [unknown_680].
- → prot_Q07912 in the extracellular. prot_Q07912_exchange, encoded by TNK2 [unknown_681].
- → prot_Q07973 in the extracellular. prot_Q07973_exchange, encoded by CYP24A1.
- → prot_Q08188 in the extracellular. prot_Q08188_exchange, encoded by TGM3.
- → prot_Q08209 in the extracellular. prot_Q08209_exchange, encoded by PPP3CA [unknown_682].
- → prot_Q08211 in the extracellular. prot_Q08211_exchange, encoded by DHX9 [unknown_683].
- → prot_Q08257 in the extracellular. prot_Q08257_exchange, encoded by CRYZ.
- → prot_Q08345 in the extracellular. prot_Q08345_exchange, encoded by DDR1 [unknown_684].
- → prot_Q08426 in the extracellular. prot_Q08426_exchange, encoded by EHHADH.
- → prot_Q08462 in the extracellular. prot_Q08462_exchange, encoded by ADCY2 [unknown_685].
- → prot_Q08477 in the extracellular. prot_Q08477_exchange, encoded by CYP4F3 [unknown_686].
- → prot_Q08493 in the extracellular. prot_Q08493_exchange, encoded by PDE4C [unknown_687].
- → prot_Q08499 in the extracellular. prot_Q08499_exchange, encoded by PDE4D [unknown_688].
- → prot_Q08752 in the extracellular. prot_Q08752_exchange, encoded by PPID [unknown_689].
- → prot_Q08828 in the extracellular. prot_Q08828_exchange, encoded by ADCY1 [unknown_690].
- → prot_Q08881 in the extracellular. prot_Q08881_exchange, encoded by ITK.
- → prot_Q08AH1 in the extracellular. prot_Q08AH1_exchange, encoded by ACSM1 [unknown_691].
- → prot_Q08AH3 in the extracellular. prot_Q08AH3_exchange, encoded by ACSM2A.
- → prot_Q09013 in the extracellular. prot_Q09013_exchange, encoded by DMPK [unknown_692].
- → prot_Q09327 in the extracellular. prot_Q09327_exchange, encoded by MGAT3.
- → prot_Q09328 in the extracellular. prot_Q09328_exchange, encoded by MGAT5.
- → prot_Q09472 in the extracellular. prot_Q09472_exchange, encoded by EP300 [unknown_693].
- → prot_Q0VAA5 in the extracellular. prot_Q0VAA5_exchange, encoded by PLCXD2.
- → prot_Q0WX57 in the extracellular. prot_Q0WX57_exchange, encoded by USP17L24.
- → prot_Q0Z7S8 in the extracellular. prot_Q0Z7S8_exchange, encoded by FABP9.
- → prot_Q10469 in the extracellular. prot_Q10469_exchange, encoded by MGAT2.
- → prot_Q10471 in the extracellular. prot_Q10471_exchange, encoded by GALNT2 [unknown_694].
- → prot_Q10472 in the extracellular. prot_Q10472_exchange, encoded by GALNT1 [unknown_695].
- → prot_Q10588 in the extracellular. prot_Q10588_exchange, encoded by BST1.
- → prot_Q10713 in the extracellular. prot_Q10713_exchange, encoded by PMPCA.
- → prot_Q10981 in the extracellular. prot_Q10981_exchange, encoded by FUT2 [unknown_696].
- → prot_Q11128 in the extracellular. prot_Q11128_exchange, encoded by FUT5 [unknown_697].
- → prot_Q11130 in the extracellular. prot_Q11130_exchange, encoded by FUT7.
- → prot_Q11201 in the extracellular. prot_Q11201_exchange, encoded by ST3GAL1 [unknown_698].
- → prot_Q11203 in the extracellular. prot_Q11203_exchange, encoded by ST3GAL3.
- → prot_Q11206 in the extracellular. prot_Q11206_exchange, encoded by ST3GAL4.
- → prot_Q12769 in the extracellular. prot_Q12769_exchange, encoded by NUP160.